Cardiolipin Biosynthesis CL(18:1(9Z)/20:5(5Z,8Z,11Z,14Z,17Z)/18:2(9Z,12Z)/20:4(5Z,8Z,11Z,14Z)) (SMP0215794)

Organism: Homo sapiens
Category: Metabolite Pathway / Metabolic

Summary:
Cardiolipin (CL) is an important component of the inner mitochondrial membrane where it constitutes about 20% of the total lipid composition. It is essential for the optimal function of numerous enzymes that are involved in mitochondrial energy metabolism (Wikipedia). Cardiolipin biosynthesis occurs mainly in the mitochondria, but there also exists an alternative synthesis route for CDP-diacylglycerol that takes place in the endoplasmic reticulum. This second route may supplement this pathway. All membrane-localized enzymes are coloured dark green in the image. First, dihydroxyacetone phosphate (or glycerone phosphate) from glycolysis is used by the cytosolic enzyme glycerol-3-phosphate dehydrogenase [NAD(+)] to synthesize sn-glycerol 3-phosphate. Second, the mitochondrial outer membrane enzyme glycerol-3-phosphate acyltransferase esterifies an acyl-group to the sn-1 position of sn-glycerol 3-phosphate to form 1-acyl-sn-glycerol 3-phosphate (lysophosphatidic acid or LPA). Third, the enzyme 1-acyl-sn-glycerol-3-phosphate acyltransferase converts LPA into phosphatidic acid (PA or 1,2-diacyl-sn-glycerol 3-phosphate) by esterifying an acyl-group to the sn-2 position of the glycerol backbone. PA is then transferred to the inner mitochondrial membrane to continue cardiolipin synthesis. Fourth, magnesium-dependent phosphatidate cytidylyltransferase catalyzes the conversion of PA into CDP-diacylglycerol. Fifth, CDP-diacylglycerol--glycerol-3-phosphate 3-phosphatidyltransferase synthesizes phosphatidylglycerophosphate (PGP). Sixth, phosphatidylglycerophosphatase and protein-tyrosine phosphatase dephosphorylates PGP to form phosphatidylglycerol (PG). Last, cardiolipin synthase catalyzes the synthesis of cardiolipin by transferring a phosphatidyl group from a second CDP-diacylglycerol to PG. It requires a divalent metal cation cofactor.

Reactions among these elements:
1. Dihydroxyacetone phosphate + NADH => Glycerol 3-phosphate + NAD; catalysed by Glycerol-3-phosphate dehydrogenase [NAD(+)], cytoplasmic (GPD1)
2. CDP-DG(18:1(9Z)/20:5(5Z,8Z,11Z,14Z,17Z)) + Glycerol 3-phosphate => PGP(18:1(9Z)/20:5(5Z,8Z,11Z,14Z,17Z)) + Cytidine monophosphate; catalysed by CDP-diacylglycerol--glycerol-3-phosphate 3-phosphatidyltransferase, mitochondrial
3. Oleoyl-CoA + Glycerol 3-phosphate => Coenzyme A + LysoPA(18:1(9Z)/0:0); catalysed by Glycerol-3-phosphate acyltransferase (GPAM), glycerol-3-phosphate acyltransferase
4. LysoPA(18:1(9Z)/0:0) + Eicosapentaenoyl-CoA => Coenzyme A + PA(18:1(9Z)/20:5(5Z,8Z,11Z,14Z,17Z)); catalysed by 1-Acyl-sn-glycerol-3-phosphate acyltransferase epsilon

Proteins:
Glycerol-3-phosphate dehydrogenase [NAD(+)], cytoplasmic (GPD1, P21695); 1-Acyl-sn-glycerol-3-phosphate acyltransferase epsilon (AGPAT5, Q9NUQ2); Phosphatidate cytidylyltransferase 2 (CDS2, O95674); CDP-diacylglycerol--glycerol-3-phosphate 3-phosphatidyltransferase, mitochondrial (PGS1, Q32NB8); Phosphatidylglycerophosphatase and protein-tyrosine phosphatase 1 (PTPMT1, Q8WUK0); Cardiolipin synthase (CRLS1, Q9UJA2); Glycerol-3-phosphate acyltransferase

Genes in the diagram:
GPAM

Metabolites:
CDP-DG(18:1(9Z)/20:5(5Z,8Z,11Z,14Z,17Z)); CDP-DG(18:2(9Z,12Z)/20:4(5Z,8Z,11Z,14Z)); Coenzyme A; Cytidine monophosphate; Cytidine triphosphate; Dihydroxyacetone phosphate; Eicosapentaenoyl-CoA; Glycerol 3-phosphate; Hydrogen Ion; LysoPA(18:1(9Z)/0:0); NAD; NADH; Oleoyl-CoA; PA(18:1(9Z)/20:5(5Z,8Z,11Z,14Z,17Z)); PG(16:0/16:0); PGP(18:1(9Z)/20:5(5Z,8Z,11Z,14Z,17Z)); Phosphate; Pyrophosphate; Water

References:
PMID 16678169, PMID 21173190, PMID 22409430, PMID 18238778, PMID 16460752, PMID 24549054, PMID 7772607, PMID 14702039, PMID 17974005